One subsystem of CP022560 (sDiegoMart/coralme), a genome-scale metabolic model of an organism or community that the file does not name: 8 reactions and 12 genes.
The model file names no subsystems; reactions are grouped by the subsystem or pathway that their identifiers have in BiGG, VMH, KEGG or MetaCyc, so a group may be only a fragment of its pathway.

1. Phosphoglycerate dehydrogenase, EC 1.1.1.95
   Nicotinamide adenine dinucleotide + 3-Phospho-D-glycerate => H+ + Nicotinamide adenine dinucleotide - reduced + 3-Phosphohydroxypyruvate  (cytosol)
   Genes: G_PA14_04110 [CHR26_09045]
   Rhea 12641, 12642; KEGG R01513; MetaNetX MNXR102527

2. Phosphoserine phosphatase (L-serine), EC 3.1.3.3
   H2O + O-Phospho-L-serine => Phosphate + L-Serine  (cytosol)
   Genes: G_PA14_65560 [CHR26_10275]
   Rhea 21208, 21209; KEGG R00582; MetaNetX MNXR103260

3. Glycine hydroxymethyltransferase, reversible, EC 2.1.2.1
   L-Serine + 5,6,7,8-Tetrahydrofolate <=> H2O + Glycine + 5,10-Methylenetetrahydrofolate  (cytosol)
   Genes: G_PA14_33010 [CHR26_05905] or G_PA14_33010 [CHR26_05905] or G_PA14_60890 [CHR26_03955]
   Rhea 15481, 15482; KEGG R00945; MetaNetX MNXR100142

4. L-serine dehydrogenase, EC 1.1.1.276, 1.1.1.313
   Nicotinamide adenine dinucleotide phosphate + L-Serine <=> H+ + Nicotinamide adenine dinucleotide phosphate - reduced + 2-Aminomalonate semialdehyde  (cytosol)
   Genes: G_PA14_64840 [CHR26_10490]
   Rhea 21596, 21597; KEGG R06126; MetaNetX MNXR101242

5. L-serine deaminase, EC 4.3.1.15, 4.3.1.17, 4.3.1.19
   L-Serine => Ammonium + Pyruvate  (cytosol)
   Genes: G_PA14_71060 [CHR26_06030] or G_PA14_33030 [CHR26_02495]
   Rhea 19169, 19170; KEGG R00220, R00223; MetaNetX MNXR104339

6. Sarcosine oxidase, EC 1.5.3.1
   H2O + O2 + Sarcosine => Hydrogen peroxide + Formaldehyde + Glycine  (cytosol)
   Genes: G_PA14_71470 [CHR26_05900] and G_PA14_71490 [CHR26_05895] and G_PA14_71500 [CHR26_05890] and G_PA14_71510 [CHR26_05885]
   Rhea 13313, 13314; KEGG R00610; MetaNetX MNXR104272

7. D-serine deaminase, EC 4.3.1.18
   D-Serine => Ammonium + Pyruvate  (cytosol)
   Genes: G_PA14_20650 [CHR26_25855]
   Rhea 13977, 13978; KEGG R00221; MetaNetX MNXR104338

8. (S)-alpha-hydroxyglutarate dehydrogenase, EC 1.1.1.272, 1.1.1.399
   Nicotinamide adenine dinucleotide + (S)-2-Hydroxyglutarate <=> H+ + Nicotinamide adenine dinucleotide - reduced + 2-Oxoglutarate  (cytosol)
   Genes: G_PA14_04110 [CHR26_09045]
   MetaNetX MNXR95630

Subsystem: Glycine and Serine Metabolism